One subsystem of 1437007.3 (emmamglass/PATHGENN), a genome-scale metabolic model of Streptococcus pyogenes STAB902: 5 reactions and 8 genes.
The model file names no subsystems; reactions are grouped by the subsystem or pathway that their identifiers have in BiGG, VMH, KEGG or MetaCyc, so a group may be only a fragment of its pathway.
Identifiers like carg:RSJ17_13145 are KEGG genes, often of other species, which seem to stand in for this genome's matching genes.

reaction | equation | compartment | EC | gene rule | PMID
Phosphatidylglycerol:Membrane-Derived-Oligosaccharide-D-Glucose Glycerophosphotransferase | Diglucosyl-diacylglycerol + Phosphatidylglycerol <=> Glycerophosphoglycoglycerolipid + 1,2-Diacyl-sn-glycerol | cytosol | 2.7.8.20 | carg:RSJ17_13145 or spg:SpyM3_0541 | -
ATP:1,2-diacylglycerol 3-phosphotransferase | 1,2-Diacyl-sn-glycerol + ATP <=> 1,2-diacyl-sn-glycerol 3-phosphate + ADP + H+ | cytosol | 2.7.1.107 | apr:Apre_0330 or spg:SpyM3_0814 or sps:SPs1362 | -
Glycerol:Nad+ 2-Oxidoreductase | Glycerol + NAD <=> NADH + H+ + Glycerone | cytosol | 1.1.1.6 | spg:SpyM3_1747 | -
ATP:glycerol 3-phosphotransferase | ATP + Glycerol <=> ADP + H+ + Glycerol-3-phosphate | cytosol | 2.7.1.30 | spg:SpyM3_1468 | -
Sn-Glycerol-3-Phosphate Phosphohydrolase | Glycerol-3-phosphate + H2O => Glycerol + Phosphate | cytosol | 3.1.3.21 | vig:BKP57_15180 | -

Genes: apr:Apre_0330, spg:SpyM3_0814, sps:SPs1362, spg:SpyM3_1747, spg:SpyM3_1468, carg:RSJ17_13145, spg:SpyM3_0541, vig:BKP57_15180

Subsystem: Glycerolipid metabolism